Exchange and demand reactions in Lactobacillus delbrueckii subsp. lactis DSM 20072
Subsystem of Lactobacillus delbrueckii subsp. lactis DSM 20072 strain DSM 20072 (Tjmoutinho/Lactobacillus), a genome-scale metabolic model of Lactobacillus delbrueckii subsp. lactis DSM 20072. It holds 94 reactions.

Boundary reactions, extracellular, both ways: L-methionine R-oxide; Pb; Glycine; H+; L-alanylglycine; ala-L-Thr-L; ala-L-glu-L; Salicin; Cd2+; GLUM; D-Fructose; H2O; Cu2+; D-Mannitol; Cys-Gly; NH3; L-Arginine; Ornithine; Maltose; Glycerol; Gly-Met; Phosphate; L-Methionine; Choline sulfate; Zn2+; Choline; ala-L-asp-L; Sucrose; Dulcose; Gly-Phe; D-Serine; L-Serine; D-Methionine; N-Acetyl-D-glucosamine; Butyro-betaine; Gly-Cys; Ursin; LACT; XAN; Gly-Gln; Riboflavin; Sorbitol; D-Alanine; Mg; D-Mannose; BET; Gly-Tyr; fe3; Na+; Co2+; ARSENOBETAINE; L-Methionine S-oxide; Hg2+; Ala-Leu; gly-asp-L; D-Glucose; TRHL; HYXN; crotonobetaine; gly-pro-L; Gly-Leu; BIOT; O2; gly-glu-L; Ala-Gln; Uracil; L-Glutamine; met-L-ala-L; gly-asn-L; K+; Ala-His; Thiamin; CELB; CO2; Guanosine; Spermidine; L-Tryptophan; Putrescine; Sulfate; Cl-; NADP; Mn2+; L-Isoleucine; CoA; Folate; meso-2,6-Diaminopimelate; Menaquinone 7; Dephospho-CoA; L-Valine; Heme; L-Lysine; Ca2+; ocdca.
Boundary reactions, cytosol, both ways: Biomass.